One subsystem of metaCycRxns (SysBioChalmers/RAVEN), a genome-scale metabolic model of an organism or community that the file does not name: 9 reactions.

- 2,3-Dimethylmalate ⇌ Dimethylmaleic acid + H2O. 2,3-Dimethylmalate hydro-lyase (EC 4.2.1.85), no gene assigned.
- 2,3-Dimethylmalate → Propionate + Pyruvate. 2,3-Dimethylmalate pyruvate-lyase (EC 4.1.3.32), no gene assigned.
- NADP + Niacin + H2O → 6-Hydroxynicotinate + NADPH + H+. nicotinate:NADP+ 6-oxidoreductase (hydroxylating) (EC 1.17.1.5), no gene assigned.
- 6-Hydroxynicotinate + 2 H+ + 2 Reduced-ferredoxins → 1,4,5,6-Tetrahydro-6-oxonicotinate + 2 Oxidized-ferredoxins. 1,4,5,6-tetrahydro-6-oxonicotinate:ferredoxin oxidoreductase (EC 1.3.7.1), no gene assigned.
- 1,4,5,6-Tetrahydro-6-oxonicotinate + 2 H2O → NH3 + 2-Formylglutarate. 6-oxo-1,4,5,6-tetrahydronicotinate amidohydrolase (EC 3.5.2.18), no gene assigned.
- 2-Formylglutarate + NADH + H+ → (S)-2-(Hydroxymethyl)glutarate + NAD. (S)-2-hydroxymethylglutarate:NAD+ oxidoreductase (EC 1.1.1.291), no gene assigned.
- (S)-2-(Hydroxymethyl)glutarate → 2-Methyleneglutarate + H2O. rxn07776, no gene assigned.
- 2-Methyleneglutarate → Methylitaconate. 2-methyleneglutarate carboxy-methylenemethylmutase (EC 5.4.99.4), no gene assigned.
- Methylitaconate → Dimethylmaleic acid. Methylitaconate delta2-delta3-isomerase (EC 5.3.3.6), no gene assigned.

Subsystem: nicotinate degradation III